Folate metabolism in Listeria monocytogenes J0161
Subsystem of Listeria_monocytogenes_J0161_FSL_R2_499 (opencobra/cobratoolbox), a genome-scale metabolic model of Listeria monocytogenes J0161. It holds 26 reactions and 18 genes.

reaction | equation | compartment | EC | gene rule | PMID
ADCS: 4-amino-4-deoxychorismate synthase | chorismate + L-glutamine => L-glutamate(1-) + 4-amino-4-deoxychorismate | cytosol | 2.6.1.85 | 393130.11.peg.2881 or 393130.11.peg.2880 or 393130.11.peg.1679 | -
ADCL: 4-aminobenzoate synthase | 4-amino-4-deoxychorismate => proton + pyruvate + 4-Aminobenzoate | cytosol | 4.1.3.38 | 393130.11.peg.2881 | -
DHPS: dihydropteroate synthase | 4-Aminobenzoate + 2-Amino-4-hydroxy-6-hydroxymethyl-7,8-dihydropteridine => Water + Dihydropteroate | cytosol | - | 393130.11.peg.234 | -
DHFS: dihydrofolate synthase | ATP + L-glutamate(1-) + Dihydropteroate => proton + hydrogenphosphate + ADP + 7,8-Dihydrofolate | cytosol | 6.3.2.12, 6.3.2.17 | 393130.11.peg.1598 and 393130.11.peg.1598 | -
DHFOR2: dihydrofolate reductase | Nicotinamide adenine dinucleotide phosphate + 7,8-Dihydrofolate <=> Nicotinamide adenine dinucleotide phosphate - reduced + Folate | cytosol | - | 393130.11.peg.1920 or 393130.11.peg.2636 | -
DHFR: dihydrofolate reductase | proton + Nicotinamide adenine dinucleotide phosphate - reduced + 7,8-Dihydrofolate <=> Nicotinamide adenine dinucleotide phosphate + 5,6,7,8-Tetrahydrofolate | cytosol | 1.5.1.3 | 393130.11.peg.1920 or 393130.11.peg.2636 | -
FPGS: folylpolyglutamate synthetase | ATP + 4 L-glutamate(1-) + 5,6,7,8-Tetrahydrofolate => 3 Water + proton + hydrogenphosphate + ADP + pentaglutamyl folate (THF) | cytosol | - | 393130.11.peg.131 | -
FPGS_tm: TetrahydrofolateL-glutamate gamma-ligase (ADP-forming) | ATP + L-glutamate(1-) + 5,6,7,8-Tetrahydrofolate => proton + hydrogenphosphate + ADP + Tetrahydrofolyl-[Glu](2) | cytosol | 6.3.2.17 | 393130.11.peg.1598 and 393130.11.peg.1598 | -
FTHFL: Formate-tetrahydrofolate ligase | ATP + 5,6,7,8-Tetrahydrofolate + Formate => hydrogenphosphate + ADP + 10-Formyltetrahydrofolate | cytosol | - | 393130.11.peg.1923 | -
FPGS7: folylpolyglutamate synthetase (10fthf) | ATP + 4 L-glutamate(1-) + 10-Formyltetrahydrofolate => 3 Water + proton + hydrogenphosphate + ADP + 10-formyltetrahydrofolate-[Glu](5) | cytosol | - | 393130.11.peg.1598 and 393130.11.peg.1598 | -
MTHFC: methenyltetrahydrofolate cyclohydrolase | Water + 5,10-Methenyltetrahydrofolate <=> proton + 10-Formyltetrahydrofolate | cytosol | 1.5.1.15, 3.5.4.9 | (393130.11.peg.1404 and 393130.11.peg.1404) or 393130.11.peg.1923 | -
DHPS2: dihydropteroate synthase | 4-Aminobenzoate + 6-hydroxymethyl-dihydropterin pyrophosphate => Diphosphate + Dihydropteroate | cytosol | 2.5.1.15 | 393130.11.peg.3098 | -
FOLD3: dihydropteroate synthase | 4-Aminobenzoate + 2-Amino-4-hydroxy-6-hydroxymethyl-7,8-dihydropteridine diphosphate => Diphosphate + Dihydropteroate | cytosol | 2.5.1.15 | 393130.11.peg.234 | -
AKP1: alkaline phosphatase (Dihydroneopterin) | 3 Water + 7,8-dihydroneopterin 3'-triphosphate(4-) => 2 proton + 3 hydrogenphosphate + Dihydroneopterin | cytosol | 3.1.3.1 | - | -
DHNPA: dihydroneopterin aldolase | Dihydroneopterin => 2-Amino-4-hydroxy-6-hydroxymethyl-7,8-dihydropteridine + glycolaldehyde | cytosol | - | 393130.11.peg.235 | -
HPPK: 2-amino-4-hydroxy-6-hydroxymethyldihydropteridine diphosphokinase | ATP + 2-Amino-4-hydroxy-6-hydroxymethyl-7,8-dihydropteridine => proton + AMP + 2-Amino-4-hydroxy-6-hydroxymethyl-7,8-dihydropteridine diphosphate | cytosol | - | 393130.11.peg.236 | -
DHNPA2: dihydroneopterin aldolase | Dihydroneopterin => glycolaldehyde + 6-hydroxymethyl dihydropterin | cytosol | - | 393130.11.peg.3097 | -
HPPK2: 6-hydroxymethyl-dihydropterin pyrophosphokinase | ATP + 6-hydroxymethyl dihydropterin => proton + AMP + 6-hydroxymethyl-dihydropterin pyrophosphate | cytosol | 2.7.6.3 | 393130.11.peg.3096 | -
FTHFCL: 5-formethyltetrahydrofolate cyclo-ligase | ATP + 5-formyltetrahydrofolate(2-) => hydrogenphosphate + ADP + 5,10-Methenyltetrahydrofolate | cytosol | 6.3.3.2 | 393130.11.peg.1380 | -
MTHFD: methylenetetrahydrofolate dehydrogenase (NADP) | Nicotinamide adenine dinucleotide phosphate + 5,10-Methylenetetrahydrofolate <=> Nicotinamide adenine dinucleotide phosphate - reduced + 5,10-Methenyltetrahydrofolate | cytosol | 1.5.1.5 | 393130.11.peg.1404 and 393130.11.peg.1404 | -
METFR: methylenetetrahydrofolate reductase NADPH2 | Nicotinamide adenine dinucleotide phosphate + 5-Methyltetrahydrofolate <=> 2 proton + Nicotinamide adenine dinucleotide phosphate - reduced + 5,10-Methylenetetrahydrofolate | cytosol | - | 393130.11.peg.1723 | -
r0792: 5-methyltetrahydrofolate:NAD+ oxidoreductase One carbon pool by folate / Methane metabolism EC:1.5.1.20 | Nicotinamide adenine dinucleotide + 5-Methyltetrahydrofolate <=> 2 proton + Nicotinamide adenine dinucleotide - reduced + 5,10-Methylenetetrahydrofolate | cytosol | - | 393130.11.peg.1723 | -
r0120: GTP 7,8-8,9-dihydrolase Folate biosynthesis EC:3.5.4.16 | Water + GTP => Formamidopyrimidine nucleoside triphosphate | cytosol | 3.5.4.16 | 393130.11.peg.1981 | -
r0775: Formamidopyrimidine nucleoside triphosphate 7,8-8,9-dihydrolase Folate biosynthesis EC:3.5.4.16 | Water + Formamidopyrimidine nucleoside triphosphate => proton + Formate + 2,5-Diaminopyrimidine nucleoside triphosphate | cytosol | 3.5.4.16 | 393130.11.peg.1981 | -
r0777: GTP 7,8-8,9-dihydrolase Folate biosynthesis EC:3.5.4.16 | 2,5-Diaminopyrimidine nucleoside triphosphate => 2,5-Diamino-6-(5-triphosphoryl-3,4-trihydroxy-2-oxopentyl)- amino-4-oxopyrimidine | cytosol | 3.5.4.16 | 393130.11.peg.1981 | -
r0708: 2-Amino-4-hydroxy-6-(erythro-1,2,3-trihydroxypropyl) dihydropteridine triphosphate 7,8-8,9-dihydrolase Folate biosynthesis EC:3.5.4.16 | Water + 7,8-dihydroneopterin 3'-triphosphate(4-) => 2,5-Diamino-6-(5-triphosphoryl-3,4-trihydroxy-2-oxopentyl)- amino-4-oxopyrimidine | cytosol | 3.5.4.16 | 393130.11.peg.1981 | -